Male whole body metabolic reconstruction, Harvetta. (Digital-Metabolic-Twin-Centre/gpuGEM): Vitamin E metabolism
Organism: Homo sapiens
6 reactions.

- Ubiquinone-1 + Alpha-Tocopheryl Hydroquinone ⇌ QH2 + alpha-Tocopherolquinone in the cytosol. RE2327C, no gene assigned.
- Ubiquinone-1 [mitochondrion] + Alpha-Tocopheryl Hydroquinone [cytosol] ⇌ QH2 [mitochondrion] + alpha-Tocopherolquinone [cytosol]. HMR_6500 (EC 2.6.1.1, 2.6.1.7), no gene assigned.
- Ubiquinone-1 + Alpha-Tocopheryl Hydroquinone ⇌ QH2 + alpha-Tocopherolquinone in the cytosol. RE2327C, no gene assigned.
- Ubiquinone-1 [mitochondrion] + Alpha-Tocopheryl Hydroquinone [cytosol] ⇌ QH2 [mitochondrion] + alpha-Tocopherolquinone [cytosol]. HMR_6500 (EC 2.6.1.1, 2.6.1.7), no gene assigned.
- Ubiquinone-1 + Alpha-Tocopheryl Hydroquinone ⇌ QH2 + alpha-Tocopherolquinone in the cytosol. RE2327C, no gene assigned.
- Ubiquinone-1 [mitochondrion] + Alpha-Tocopheryl Hydroquinone [cytosol] ⇌ QH2 [mitochondrion] + alpha-Tocopherolquinone [cytosol]. HMR_6500 (EC 2.6.1.1, 2.6.1.7), no gene assigned.